One subsystem of uh2_transposed_filled_constrained (YahyaFarooqi/AntiGEM), a genome-scale metabolic model of Bacillus subtilis subsp. subtilis str. 168: 12 reactions and 13 genes.
The model file names no subsystems; reactions are grouped by the subsystem or pathway that their identifiers have in BiGG, VMH, KEGG or MetaCyc, so a group may be only a fragment of its pathway.

1. 3-deoxy-D-arabino-heptulosonate 7-phosphate synthetase, EC 2.5.1.54
   D-Erythrose 4-phosphate + H2O + Phosphoenolpyruvate → 2-Dehydro-3-deoxy-D-arabino-heptonate 7-phosphate + Phosphate  (cytosol)
   Genes: aroX
   Rhea 14718, 14719; KEGG R01826; MetaNetX MNXR97218

2. 3-dehydroquinate synthase, EC 4.2.3.4
   2-Dehydro-3-deoxy-D-arabino-heptonate 7-phosphate → 3-Dehydroquinate + Phosphate  (cytosol)
   Genes: aroB
   Rhea 21968, 21970; KEGG R03083; MetaNetX MNXR97447

3. 3-dehydroquinate dehydratase, irreversible, EC 4.2.1.10
   3-Dehydroquinate ⇌ 3-Dehydroshikimate + H2O  (cytosol)
   Genes: aroC
   Rhea 21099, 21097; KEGG R03084; MetaNetX MNXR97449

4. Shikimate dehydrogenase, EC 1.1.1.25, 1.1.1.282
   3-Dehydroshikimate + H+ + NADPH ⇌ NADP+ + Shikimate  (cytosol)
   Genes: aroE
   Rhea 17739, 17738; KEGG R02413; MetaNetX MNXR104378

5. Shikimate kinase, EC 2.7.1.71
   ATP + Shikimate → ADP + H+ + Shikimate 5-phosphate  (cytosol)
   Genes: aroK
   Rhea 13121, 13122; KEGG R02412; MetaNetX MNXR104379

6. 3-phosphoshikimate 1-carboxyvinyltransferase, EC 2.5.1.19
   Phosphoenolpyruvate + Shikimate 5-phosphate ⇌ 5-O-(1-Carboxyvinyl)-3-phosphoshikimate + Phosphate  (cytosol)
   Genes: aroA
   Rhea 21259, 21257; KEGG R03460; MetaNetX MNXR103226

7. Chorismate synthase, EC 4.2.3.5
   5-O-(1-Carboxyvinyl)-3-phosphoshikimate → Chorismate + Phosphate  (cytosol)
   Genes: aroF
   Rhea 21020, 21023; KEGG R01714; MetaNetX MNXR96709

8. Chorismate mutase, EC 5.4.99.5
   Chorismate → Prephenate  (cytosol)
   Genes: aroH or thrR or aroX
   Rhea 13897, 13899; KEGG R01715; MetaNetX MNXR96708

9. Prephenate dehydrogenase, EC 1.3.1.12
   NAD+ + Prephenate → 3-(4-Hydroxyphenyl)pyruvate + CO2 + NADH  (cytosol)
   Genes: tyrA
   Rhea 13872, 13870; KEGG R01728; MetaNetX MNXR103121

10. Tyrosine transaminase, EC 2.6.1.57, 2.6.1.5, 2.6.1.9, 2.6.1.1
   2-Oxoglutarate + L-Tyrosine ⇌ 3-(4-Hydroxyphenyl)pyruvate + L-Glutamate  (cytosol)
   Genes: hisC or hisH
   Rhea 15094, 15096; KEGG R00734; MetaNetX MNXR105000

11. Phenylalanine transaminase, EC 2.6.1.57, 2.6.1.5, 2.6.1.9, 2.6.1.1
   2-Oxoglutarate + L-Phenylalanine ⇌ L-Glutamate + Phenylpyruvate  (cytosol)
   Genes: hisC or hisH
   Rhea 25153, 25155; KEGG R00694; MetaNetX MNXR126234

12. Prephenate dehydratase, EC 4.2.1.91, 4.2.1.51
   H+ + Prephenate → CO2 + H2O + Phenylpyruvate  (cytosol)
   Genes: pheA
   Rhea 21648, 21649; KEGG R01373; MetaNetX MNXR126086

Genes: aroX, aroH, thrR, aroF, aroC, aroB, hisC, hisH, tyrA, pheA, aroE, aroK, aroA

Subsystem: Tyrosine, Tryptophan, and Phenylalanine Metabolism